Fatty acid elongation in Cytobacillus oceanisediminis 2691
Subsystem of KBase model GCF_000294775.2, a genome-scale metabolic model of Cytobacillus oceanisediminis 2691. It holds 17 reactions and 24 genes.
The model file names no subsystems; reactions are grouped by the subsystem or pathway that their identifiers have in BiGG, VMH, KEGG or MetaCyc, so a group may be only a fragment of its pathway.

1. (S)-3-Hydroxyhexadecanoyl-CoA:NAD+ oxidoreductase (rxn03239_c0), EC 1.1.1.211, 1.1.1.35
   NAD + (S)-3-Hydroxyhexadecanoyl-CoA <-> NADH + H+ + 3-Oxopalmitoyl-CoA  (cytosol)
   Genes: A361_RS17815 and A361_RS14590 and A361_RS13905 and A361_RS23960 and A361_RS25110 and A361_RS12070

2. myristoyl-CoA:acetylCoA C-myristoyltransferase (rxn02804_c0), EC 2.3.1.155, 2.3.1.16
   Acetyl-CoA + Myristoyl-CoA <-> CoA + 3-Oxopalmitoyl-CoA  (cytosol)
   Genes: A361_RS26150 or (A361_RS17805 and A361_RS19910 and A361_RS23955 and A361_RS12075 and A361_RS14565 and A361_RS07175 and A361_RS25095 and A361_RS14325)

3. Hexanoyl-CoA:acetyl-CoA C-acyltransferase (rxn03248_c0), EC 2.3.1.16
   Acetyl-CoA + Hexanoyl-CoA <-> CoA + 3-Oxooctanoyl-CoA  (cytosol)
   Genes: A361_RS26150 or (A361_RS17805 and A361_RS19910 and A361_RS23955 and A361_RS12075 and A361_RS14565 and A361_RS07175 and A361_RS25095 and A361_RS14325)

4. (S)-Hydroxyoctanoyl-CoA:NAD+ oxidoreductase (rxn03246_c0), EC 1.1.1.211, 1.1.1.35
   NAD + (S)-Hydroxyoctanoyl-CoA <-> NADH + H+ + 3-Oxooctanoyl-CoA  (cytosol)
   Genes: A361_RS17815 and A361_RS14590 and A361_RS13905 and A361_RS23960 and A361_RS25110 and A361_RS12070

5. (S)-Hydroxydecanoyl-CoA hydro-lyase (rxn03245_c0), EC 4.2.1.17, 4.2.1.74
   (S)-Hydroxydecanoyl-CoA <-> H2O + (2E)-Decenoyl-CoA  (cytosol)
   Genes: A361_RS21975 and A361_RS25105 and A361_RS12065 and A361_RS12060 and A361_RS06890 and A361_RS07085 and A361_RS13720 and A361_RS11665 and A361_RS09115

6. (S)-3-Hydroxydodecanoyl-CoA hydro-lyase (rxn02911_c0), EC 4.2.1.17, 4.2.1.74
   (S)-3-Hydroxydodecanoyl-CoA <-> H2O + (2E)-Dodecenoyl-CoA  (cytosol)
   Genes: A361_RS25105 and A361_RS21975 and A361_RS12065 and A361_RS12060 and A361_RS06890 and A361_RS07085 and A361_RS13720 and A361_RS11665 and A361_RS09115

7. (S)-3-Hydroxytetradecanoyl-CoA:NAD+ oxidoreductase (rxn06777_c0), EC 1.1.1.211, 1.1.1.35
   NAD + (S)-3-Hydroxytetradecanoyl-CoA <-> NADH + H+ + 3-Oxotetradecanoyl-CoA  (cytosol)
   Genes: A361_RS17815 and A361_RS14590 and A361_RS13905 and A361_RS23960 and A361_RS25110 and A361_RS12070

8. Lauroyl-CoA:acetyl-CoA C-acyltransferase (rxn06510_c0), EC 2.3.1.16
   Acetyl-CoA + Lauroyl-CoA <-> CoA + 3-Oxotetradecanoyl-CoA  (cytosol)
   Genes: A361_RS26150 or (A361_RS17805 and A361_RS19910 and A361_RS23955 and A361_RS12075 and A361_RS14565 and A361_RS07175 and A361_RS25095 and A361_RS14325)

9. (S)-3-Hydroxyhexadecanoyl-CoA hydro-lyase (rxn03240_c0), EC 4.2.1.17, 4.2.1.74
   (S)-3-Hydroxyhexadecanoyl-CoA <-> H2O + (2E)-Hexadecenoyl-CoA  (cytosol)
   Genes: A361_RS21975 and A361_RS25105 and A361_RS12065 and A361_RS12060 and A361_RS06890 and A361_RS07085 and A361_RS13720 and A361_RS11665 and A361_RS09115

10. (S)-Hydroxydecanoyl-CoA:NAD+ oxidoreductase (rxn03244_c0), EC 1.1.1.211, 1.1.1.35
   NAD + (S)-Hydroxydecanoyl-CoA <-> NADH + H+ + 3-Oxodecanoyl-CoA  (cytosol)
   Genes: A361_RS17815 and A361_RS14590 and A361_RS13905 and A361_RS23960 and A361_RS25110 and A361_RS12070

11. Octanoyl-CoA:acetyl-CoA C-acyltransferase (rxn02680_c0), EC 2.3.1.16
   Acetyl-CoA + Octanoyl-CoA <-> CoA + 3-Oxodecanoyl-CoA  (cytosol)
   Genes: A361_RS26150 or (A361_RS17805 and A361_RS19910 and A361_RS23955 and A361_RS12075 and A361_RS14565 and A361_RS07175 and A361_RS25095 and A361_RS14325)

12. (S)-Hydroxyoctanoyl-CoA hydro-lyase (rxn03247_c0), EC 4.2.1.17, 4.2.1.74
   (S)-Hydroxyoctanoyl-CoA <-> H2O + (2E)-Octenoyl-CoA  (cytosol)
   Genes: A361_RS21975 and A361_RS25105 and A361_RS12065 and A361_RS12060 and A361_RS06890 and A361_RS07085 and A361_RS13720 and A361_RS11665 and A361_RS09115

13. Decanoyl-CoA:acetyl-CoA C-acyltransferase (rxn03243_c0), EC 2.3.1.16
   Acetyl-CoA + Decanoyl-CoA <-> CoA + 3-Oxododecanoyl-CoA  (cytosol)
   Genes: A361_RS26150 or (A361_RS17805 and A361_RS19910 and A361_RS23955 and A361_RS12075 and A361_RS14565 and A361_RS07175 and A361_RS25095 and A361_RS14325)

14. (S)-3-Hydroxydodecanoyl-CoA:NAD+ oxidoreductase (rxn03242_c0), EC 1.1.1.211, 1.1.1.35
   NAD + (S)-3-Hydroxydodecanoyl-CoA <-> NADH + H+ + 3-Oxododecanoyl-CoA  (cytosol)
   Genes: A361_RS17815 and A361_RS14590 and A361_RS13905 and A361_RS23960 and A361_RS25110 and A361_RS12070

15. (S)-Hydroxyhexanoyl-CoA:NAD+ oxidoreductase (rxn03249_c0), EC 1.1.1.211, 1.1.1.35
   NAD + (S)-Hydroxyhexanoyl-CoA <-> NADH + H+ + 3-Oxohexanoyl-CoA  (cytosol)
   Genes: A361_RS17815 and A361_RS14590 and A361_RS13905 and A361_RS23960 and A361_RS25110 and A361_RS12070

16. butanoyl-CoA:acetyl-CoA C-butanoyltransferase (rxn00874_c0), EC 2.3.1.16, 2.3.1.9
   Acetyl-CoA + Butyryl-CoA <-> CoA + 3-Oxohexanoyl-CoA  (cytosol)
   Genes: A361_RS26150 or (A361_RS17805 and A361_RS19910 and A361_RS23955 and A361_RS12075 and A361_RS14565 and A361_RS07175 and A361_RS25095 and A361_RS14325) or (A361_RS17805 and A361_RS19910 and A361_RS23955 and A361_RS12075 and A361_RS14565 and A361_RS07175 and A361_RS25095 and A361_RS14325)

17. (S)-3-Hydroxytetradecanoyl-CoA hydro-lyase (rxn03241_c0), EC 4.2.1.17, 4.2.1.74
   (S)-3-Hydroxytetradecanoyl-CoA <-> H2O + (2E)-Tetradecenoyl-CoA  (cytosol)
   Genes: A361_RS21975 and A361_RS25105 and A361_RS12065 and A361_RS12060 and A361_RS06890 and A361_RS07085 and A361_RS13720 and A361_RS11665 and A361_RS09115

Genes: A361_RS17815, A361_RS14590, A361_RS13905, A361_RS23960, A361_RS25110, A361_RS12070, A361_RS26150, A361_RS17805, A361_RS19910, A361_RS23955, A361_RS12075, A361_RS14565, A361_RS07175, A361_RS25095, A361_RS14325, A361_RS21975, A361_RS25105, A361_RS12065, A361_RS12060, A361_RS06890, A361_RS07085, A361_RS13720, A361_RS11665, A361_RS09115